AGORA2 Escherichia coli 3 2608: Phenylalanine metabolism
Organism: Escherichia coli 3 2608
34 reactions and 40 genes.

1. 3-hydroxycinnamate hydroxylase (3HCINNMH), EC 1.14.13.-
   3-hydroxycinnamic acid + H+ + NADH + O2 → 2,3-dihydroxicinnamic acid + H2O + NAD+  (cytosol)
   Genes: EC32608_RS03885

2. 2,3-dihydroxycinnamate 1,2-dioxygenase (DHCINDO), EC 1.13.11.16
   2,3-dihydroxicinnamic acid + O2 → H+ + 2-hydroxy-6-ketononatrienedioate  (cytosol)
   Genes: EC32608_RS03880

3. 2-hydroxy-6-ketononotrienedioate hydrolase (HKNTDH), EC 3.7.1.14
   H2O + 2-hydroxy-6-ketononatrienedioate → Fumarate + H+ + 2-Oxopent-4-enoate  (cytosol)
   Genes: EC32608_RS03875

4. 2-oxopent-4-enoate hydratase (OP4ENH), EC 4.2.1.80
   H2O + 2-Oxopent-4-enoate → 4-Hydroxy-2-oxopentanoate  (cytosol)
   Genes: WP_000160720.1 or EC32608_RS03870

5. 4-hydroxy-2-oxopentanoate aldolase (HOPNTAL), EC 4.1.3.39
   4-Hydroxy-2-oxopentanoate → Acetaldehyde + Pyruvate  (cytosol)
   Genes: (WP_001013499.1 or EC32608_RS03860) or (WP_001013499.1 or EC32608_RS03860)

6. 3-(3-hydroxy-phenyl)propionate hydroxylase (3HPPPNH), EC 1.14.13.-
   3-(3-hydroxy-phenyl)propionate + H+ + NADH + O2 → 3-(2,3-Dihydroxyphenyl)propanoate + H2O + NAD+  (cytosol)
   Genes: EC32608_RS03885

7. 2,3-dihydroxypheylpropionate 1,2-dioxygenase (HPPPNDO), EC 1.13.11.16
   3-(2,3-Dihydroxyphenyl)propanoate + O2 → H+ + 2-Hydroxy-6-oxonona-2,4-diene-1,9-dioate  (cytosol)
   Genes: EC32608_RS03880

8. 2-hydroxy-6-ketonona-2,4-dienedioic acid hydrolase (HKNDDH), EC 3.7.1.-
   H2O + 2-Hydroxy-6-oxonona-2,4-diene-1,9-dioate → H+ + 2-Oxopent-4-enoate + Succinate  (cytosol)
   Genes: EC32608_RS03875

9. Cinnamate dioxygenase (CINNDO), EC 1.14.12.19, 1.14.12.-
   trans-Cinnamate + H+ + NADH + O2 → cis-3-(3-carboxyethenyl)-3,5-cyclohexadiene-1,2-diol + NAD+  (cytosol)
   Genes: EC32608_RS15865 or EC32608_RS15860

10. 2,3-dihydroxycinnamate dehydrogenase (DHCIND), EC 1.3.1.87
   cis-3-(3-carboxyethenyl)-3,5-cyclohexadiene-1,2-diol + NAD+ → 2,3-dihydroxicinnamic acid + H+ + NADH  (cytosol)
   Genes: EC32608_RS15850

11. 3-deoxy-D-arabino-heptulosonate 7-phosphate synthetase (DDPA), EC 4.1.2.15
   D-Erythrose 4-phosphate + H2O + Phosphoenolpyruvate → 2-Dehydro-3-deoxy-D-arabino-heptonate 7-phosphate + phosphate  (cytosol)
   Genes: unknown gene and (EC32608_RS01805 or EC32608_RS15565 or EC32608_RS20230) and unknown gene

12. 3-dehydroquinate synthase (DHQS), EC 4.2.3.4
   2-Dehydro-3-deoxy-D-arabino-heptonate 7-phosphate → 3-Dehydroquinate + phosphate  (cytosol)
   Genes: EC32608_RS10960 or WP_000439850.1

13. 3-dehydroquinate dehydratase, irreversible (DHQTi), EC 4.2.1.10
   3-Dehydroquinate → 3-Dehydroshikimate + H2O  (cytosol)
   Genes: EC32608_RS20290

14. shikimate dehydrogenase (SHK3Dr), EC 1.1.1.25
   3-Dehydroshikimate + H+ + NADPH ⇌ NADP+ + Shikimate  (cytosol)
   Genes: EC32608_RS11420 or EC32608_RS20295 or WP_000451238.1 or WP_000383460.1

15. shikimate:NAD+ 3-oxidoreductase (SHK3OR)
   NAD+ + Shikimate ⇌ 3-Dehydroshikimate + H+ + NADH  (cytosol)
   Genes: WP_000383460.1

16. shikimate kinase (SHKK), EC 2.7.1.71
   ATP + Shikimate → ADP + H+ + Shikimate 5-phosphate  (cytosol)
   Genes: 869679.4.3181_1.peg

17. 3-phosphoshikimate 1-carboxyvinyltransferase (PSCVT), EC 2.5.1.19
   Phosphoenolpyruvate + Shikimate 5-phosphate ⇌ 5-O-(1-Carboxyvinyl)-3-phosphoshikimate + phosphate  (cytosol)
   Genes: 869679.4.36_6.peg

18. chorismate synthase (CHORS), EC 4.2.3.5
   5-O-(1-Carboxyvinyl)-3-phosphoshikimate → chorismate + phosphate  (cytosol)
   Genes: 869679.4.1919_9.peg

19. chorismate mutase (CHORM), EC 5.4.99.5
   chorismate → Prephenate  (cytosol)
   Genes: 869679.4.2179_10_13.peg or 869679.4.2180_10_23.peg or 869679.4.4785_10.peg

20. L-arogenate aminotransferase (LAGAT)
   L-Arogenate + 2-Oxoglutarate ⇌ L-glutamate + Prephenate  (cytosol)
   Genes: WP_001297164.1 or EC32608_RS12420

21. Phenylalanine Transaminase (PHETA1), EC 2.6.1.1, 2.6.1.42, 2.6.1.5, 2.6.1.57, 2.6.1.58, 2.6.1.9
   2-Oxoglutarate + L-phenylalanine ⇌ L-glutamate + keto-phenylpyruvate  (cytosol)
   Genes: 869679.4.1614_20.peg or 869679.4.3888_16.peg or 869679.4.4260_21.peg or 869679.4.59_21.peg or 869679.4.838_21.peg

22. Phenylpyruvate:Oxygen Oxidoreductase (Hydroxylating, Decarboxylating) (PPOR), EC 1.13.11.27
   O2 + keto-phenylpyruvate → 2-Hydroxyphenylacetate + CO2  (cytosol)
   Genes: EC32608_RS06395 or EC32608_RS06395

23. L-arogenate:2-oxoglutarate aminotransferase (LARGNAT), EC 2.6.1.57
   L-Arogenate + Oxaloacetate ⇌ L-aspartate + Prephenate  (cytosol)
   Genes: 869679.4.1614_20.peg or 869679.4.3888_16.peg or 869679.4.4260_21.peg or 869679.4.59_21.peg or 869679.4.838_21.peg

24. prephenate dehydratase (PPNDH), EC 4.2.1.51
   H+ + Prephenate → CO2 + H2O + keto-phenylpyruvate  (cytosol)
   Genes: 869679.4.2179_10_13.peg

25. L-quinate:NADP+ 3-oxidoreductase (QUI3OR)
   NADP+ + Quinate ⇌ 3-Dehydroquinate + H+ + NADPH  (cytosol)
   Genes: WP_000383460.1

26. Quinate:NAD+ 5-oxidoreductase (QUI5OR)
   NAD+ + Quinate ⇌ 3-Dehydroquinate + H+ + NADH  (cytosol)
   Genes: WP_000383460.1

27. Melilotate 3-monooxygenase (MELTOX), EC 1.14.13.4
   H+ + Melilotate + NADH + O2 → 3-(2,3-Dihydroxyphenyl)propanoate + H2O + NAD+  (cytosol)
   Genes: EC32608_RS03885

28. L-Phenylalanine Carboxy-Lyase (PHYCBOXL), EC 4.1.1.28, 4.1.1.53
   H+ + L-phenylalanine → CO2 + 2-phenylethanamine  (cytosol)
   Genes: EC32608_RS08020 or WP_001005579.1

29. Phenylpropanoate Dioxygenase (PPPNDO), EC 1.14.12.19
   H+ + NADH + O2 + Phenylpropanoate → cis-3-(3-carboxyethyl)-3,5-cyclohexadiene-1,2-diol + NAD+  (cytosol)
   Genes: EC32608_RS15865 or EC32608_RS15860 or (EC32608_RS15845 and EC32608_RS15855)

30. 2,3-dihydroxyphenylpropionate dehydrogenase (DHPPD), EC 1.3.1.87
   cis-3-(3-carboxyethyl)-3,5-cyclohexadiene-1,2-diol + NAD+ → 3-(2,3-Dihydroxyphenyl)propanoate + H+ + NADH  (cytosol)
   Genes: EC32608_RS15850

31. Phenylacetaldehyde:NAD+ Oxidoreductase Phenylalanine Metabolism Styrene Degradation (r0545), EC 1.2.1.5
   H2O + NAD+ + phenylacetaldehyde → 2 H+ + NADH + phenylacetate  (cytosol)
   Genes: EC32608_RS21930

32. Phenylacetate Coenzyme A Ligase (PACCOAL), EC 6.2.1.30
   ATP + CoA + phenylacetate → AMP + phenylacetyl-CoA(4-) + Diphosphate  (cytosol)
   Genes: EC32608_RS21865

33. predicted multicomponent oxygenase/reductase subunit for phenylacetic acid degradation (PHACOAO), EC 1.14.13.149
   H2O + O2 + phenylacetyl-CoA(4-) → cis-dihydrodiol derivative of phenylacetyl-CoA  (cytosol)

34. Beta-ketoadipyl-CoA thiolase (KACOAT2), EC 2.3.1.16
   CoA + cis-dihydrodiol derivative of phenylacetyl-CoA + H2O → Acetyl-CoA + 3-hydroxyadipyl-CoA  (cytosol)